Fatty acid oxidation in Homo sapiens (part 2 of 3)
Subsystem of blankName (saracardoso/Metabolic_Models), a genome-scale metabolic model of Homo sapiens. It holds 455 reactions and 65 genes.

reaction | equation | compartment | EC | gene rule | PMID
MAR06489: Transport of (S)-3-Hydroxydodecanoyl Coenzyme A from Mitochondria into the Cytosol | (S)-3-hydroxydodecanoyl-CoA [mitochondria] <-> (S)-3-hydroxydodecanoyl-CoA [cytosol] | several | - | DBI | 20511713, 11859412, 16908521, 8001684
MAR05181: Fatty Acid Beta Oxidation (C14->C14Oh), Mitochondrial | FAD + H2O + myristoyl-CoA -> (S)-3-hydroxytetradecanoyl-CoA + FADH2 | mitochondria | - | ACADVL and HADHA | 11427448
MAR06586: Transport of (S)-3-Hydroxytetradecanoyl Coenzyme A from Mitochondria into the Cytosol | (S)-3-hydroxytetradecanoyl-CoA [mitochondria] <-> (S)-3-hydroxytetradecanoyl-CoA [cytosol] | several | - | DBI | 20511713, 11859412, 16908521, 8001684
MAR05329: Fatty Acid Beta Oxidation (C16->C16Oh), Mitochondrial | FAD + H2O + palmitoyl-CoA -> FADH2 + 3-Hydroxyhexadecanoyl Coenzyme A | mitochondria | - | ACADVL and HADHA | 9510849, 10657369
MAR06491: Transport of 3-Hydroxyhexadecanoylcoa from Mitochondria into the Cytosol | 3-Hydroxyhexadecanoyl Coenzyme A [mitochondria] <-> 3-Hydroxyhexadecanoyl Coenzyme A [cytosol] | several | - | DBI | 20511713, 11859412, 16908521, 8001684
MAR05371: Fatty Acid Beta Oxidation (C18->C18Oh), Mitochondrial | FAD + H2O + stearoyl-CoA -> FADH2 + (S)-3-Hydroxyoctadecanoyl Coenzyme A | mitochondria | - | ACADVL and HADHA | 11751554
MAR06528: Transport of (S)-3-Hydroxyoctadecanoyl Coenzyme A from Mitochondria into the Cytosol | (S)-3-Hydroxyoctadecanoyl Coenzyme A [mitochondria] <-> (S)-3-Hydroxyoctadecanoyl Coenzyme A [cytosol] | several | - | DBI | 20511713, 11859412, 16908521, 8001684
MAR00874: Beta Oxidation of Fatty Acid | CoA + dihomo-gamma-linolenoyl-CoA + FAD + H2O + NAD+ -> acetyl-CoA + FADH2 + gamma-linolenoyl-CoA + H+ + NADH | mitochondria | 4.2.1.74 | ACADM or ACADS | -
MAR00799: Beta Oxidation of Fatty Acid | 5 CoA + gamma-linolenoyl-CoA + 5 H2O + 5 NAD+ + 2 O2 -> 5 acetyl-CoA + 5 H+ + 2 H2O2 + 5 NADH + octanoyl-CoA | mitochondria | 4.2.1.74 | ACADM or ACADS | -
MAR05358: Fatty Acid Beta Oxidation (C18:3->C16:3), Mitochondrial | CoA + FAD + gamma-linolenoyl-CoA + H2O + NAD+ -> acetyl-CoA + FADH2 + H+ + NADH + 4,7,10-Hexadecatrienoyl Coenzyme A | mitochondria | - | ACADVL and HADHA and HADHB | 20195903, 20490924, 17143551
MAR05195: Fatty Acid Beta Oxidation (C16:3->C16:4), Mitochondrial | FAD + 4,7,10-Hexadecatrienoyl Coenzyme A -> FADH2 + 2,4,7,10-Hexadecatetraenoyl Coenzyme A | mitochondria | - | ACADVL | 17374501
MAR05302: Fatty Acid Beta Oxidation (C16:4->C16:3), Mitochondrial | H+ + NADPH + 2,4,7,10-Hexadecatetraenoyl Coenzyme A -> NADP+ + 3,7,10-Hexadecatrienoyl Coenzyme A | mitochondria | - | DECR1 | 7818482
MAR05229: Isomerization (C16:3), Mitochondrial | 3,7,10-Hexadecatrienoyl Coenzyme A -> 2,7,10-Hexadecatrienoyl Coenzyme A | mitochondria | - | ECI1 | 15351645
MAR05208: Fatty Acid Beta Oxidation (C16:3->C14:2), Mitochondrial | CoA + H2O + NAD+ + 2,7,10-Hexadecatrienoyl Coenzyme A -> acetyl-CoA + H+ + NADH + 5,8-Tetradecadienoyl Coenzyme A | mitochondria | - | HADHA and HADHB | 20195903, 20490924, 17143551
MAR05123: Fatty Acid Beta Oxidation (C14:2->C12:2), Mitochondrial | CoA + FAD + H2O + NAD+ + 5,8-Tetradecadienoyl Coenzyme A -> acetyl-CoA + FADH2 + H+ + NADH + 3,6-Dodecadienoyl Coenzyme A | mitochondria | - | ACADVL and HADHA and HADHB | 20195903, 20490924, 17143551
MAR05075: Isomerization (C12:2), Mitochondrial | 3,6-Dodecadienoyl Coenzyme A -> 2,6-Dodecadienoyl Coenzyme A | mitochondria | - | ECI1 | 15351645
MAR05072: Fatty Acid Beta Oxidation (C12:2->C10:1), Mitochondrial | CoA + H2O + NAD+ + 2,6-Dodecadienoyl Coenzyme A -> 4-cis-decenoyl-CoA + acetyl-CoA + H+ + NADH | mitochondria | - | ECHS1 and HADH and ACAA2 | 20195903, 20490924, 17143551
MAR04003: Acyl Coenzyme A Oxidase | 4-cis-decenoyl-CoA + O2 -> 2-trans-4-cis-decadienoyl-CoA + H2O2 | mitochondria | 1.3.3.6 | ACOX1 | 11356164, 7775433
MAR04970: Reduction (C10:2->C10:1), Mitochondrial | 2-trans-4-cis-decadienoyl-CoA + H+ + NADPH -> NADP+ + trans-3-decenoyl-CoA | mitochondria | - | DECR1 | 7818482
MAR00922: Beta Oxidation Fatty Acid | (8Z,11Z,14Z,17Z)-eicosatetraenoyl-CoA + CoA + FAD + H2O + NAD+ -> (6Z,9Z,12Z,15Z)-octadecatetraenoyl-CoA + acetyl-CoA + FADH2 + H+ + NADH | mitochondria | 4.2.1.74 | ACADM or ACADS | -
MAR00818: Beta Oxidation of Fatty Acid | (6Z,9Z,12Z,15Z)-octadecatetraenoyl-CoA + 5 CoA + FAD + 5 H2O + 5 NAD+ -> 5 acetyl-CoA + FADH2 + 5 H+ + 5 NADH + octanoyl-CoA | mitochondria | 4.2.1.74 | ACADM or ACADS | -
MAR05365: Fatty Acid Beta Oxidation (C18:4->C16:4), Mitochondrial | (6Z,9Z,12Z,15Z)-octadecatetraenoyl-CoA + CoA + FAD + H2O + NAD+ -> acetyl-CoA + FADH2 + H+ + NADH + 4,7,10,13-Hexadecatetraenoyl Coenzyme A | mitochondria | - | ACADVL and HADHA and HADHB | 20195903, 20490924, 17143551
MAR05298: Fatty Acid Beta Oxidation (C16:4->C16:5), Mitochondrial | FAD + 4,7,10,13-Hexadecatetraenoyl Coenzyme A -> FADH2 + 2,4,7,10,13-Hexadecapentaenoyl Coenzyme A | mitochondria | - | ACADVL | 17374501
MAR05312: Fatty Acid Beta Oxidation (C16:5->C16:4), Mitochondrial | H+ + NADPH + 2,4,7,10,13-Hexadecapentaenoyl Coenzyme A -> NADP+ + 3,7,10,13-Hexadecatetraenoyl Coenzyme A | mitochondria | - | DECR1 | 7818482
MAR05306: Isomerization (C16:4), Mitochondrial | 3,7,10,13-Hexadecatetraenoyl Coenzyme A -> 2,7,10,13-Hexadecatetraenoyl Coenzyme A | mitochondria | - | ECI1 | 15351645
MAR05242: Fatty Acid Beta Oxidation (C16:4->C14:3), Mitochondrial | CoA + H2O + NAD+ + 2,7,10,13-Hexadecatetraenoyl Coenzyme A -> acetyl-CoA + H+ + NADH + 5,8,11-Tetradecatrienoyl Coenzyme A | mitochondria | - | HADHA and HADHB | 20195903, 20490924, 17143551
MAR00930: Beta Oxidation of Long Chain Fatty Acid | (7Z,10Z,13Z,16Z)-docosatetraenoyl-CoA + CoA + FAD + H2O + NAD+ -> acetyl-CoA + arachidonyl-CoA + FADH2 + H+ + NADH | mitochondria | 4.2.1.74 | ACADM or ACADS | -
MAR00916: Beta Oxidation of Long Chain Fatty Acid | arachidonyl-CoA + 9 CoA + 5 FAD + 9 H2O + 9 NAD+ -> 10 acetyl-CoA + 5 FADH2 + 9 H+ + 9 NADH | mitochondria | 1.3.99.3 | ACADM or ACADS | 2565344, 3035565
MAR00965: Beta Oxidation of Long Chain Fatty Acid | (4Z,7Z,10Z,13Z,16Z)-docosapentaenoyl-CoA + CoA + H2O + NAD+ + O2 -> (5Z,8Z,11Z,14Z,17Z)-eicosapentaenoyl-CoA + acetyl-CoA + H+ + H2O2 + NADH | mitochondria | 4.2.1.74 | ACADM or ACADS | -
MAR00923: Beta Oxidation of Fatty Acid | (5Z,8Z,11Z,14Z,17Z)-eicosapentaenoyl-CoA + CoA + H2O + NAD+ -> (6Z,9Z,12Z,15Z)-octadecatetraenoyl-CoA + acetyl-CoA + H+ + NADH | mitochondria | 4.2.1.74 | ACADM or ACADS | -
MAR00970: Beta Oxidation of Long Chain Fatty Acid | (4Z,7Z,10Z,13Z,16Z,19Z)-docosahexaenoyl-CoA + CoA + H2O + NAD+ -> (5Z,8Z,11Z,14Z,17Z)-eicosapentaenoyl-CoA + acetyl-CoA + H+ + NADH | mitochondria | 4.2.1.74 | ACADM or ACADS | 2565344, 3035565
MAR00975: Beta Oxidation of Long Chain Fatty Acid | (15Z)-tetracosenoyl-CoA + 3 CoA + 3 H2O + 3 NAD+ + 3 O2 -> 3 acetyl-CoA + 3 H+ + 3 H2O2 + 3 NADH + oleoyl-CoA | peroxisome | 4.2.1.74 | (ACAA1 and HSD17B4 and ACOX1) or (ACAA1 and EHHADH and ACOX1) | -
MAR03483: Acetyl Coenzyme A C-Acyltransferase | 3-oxo-all-cis-6,9,12,15,18-tetracosapentaenoyl-CoA + CoA + 2 H+ <-> acetyl-CoA + (7Z,10Z,13Z,16Z)-docosatetraenoyl-CoA | peroxisome | 2.3.1.16 | ACAA1 | 11734209
MAR00952: Beta Oxidation of Long Chain Fatty Acid | CoA + H2O + NAD+ + O2 + (7Z,10Z,13Z,16Z)-docosatetraenoyl-CoA -> acetyl-CoA + arachidonyl-CoA + H+ + H2O2 + NADH | peroxisome | 4.2.1.74 | (ACAA1 and HSD17B4 and ACOX1) or (ACAA1 and EHHADH and ACOX1) | -
MAR02123: Palmitoyl Coenzyme A:L-Carnitine O-Palmitoyltransferase | arachidonyl-CoA + L-carnitine -> CoA + arachidonyl-carnitine | peroxisome | 2.3.1.21 | CPT1A and CPT2 | 1735445, 1988962, 2355017, 6361812, 7892212
MAR00977: Beta Oxidation of Long Chain Fatty Acid | (9Z,12Z,15Z,18Z)-tetracosatetraenoyl-CoA + CoA + H2O + NAD+ + O2 -> acetyl-CoA + H+ + H2O2 + NADH + (7Z,10Z,13Z,16Z)-docosatetraenoyl-CoA | peroxisome | 4.2.1.74 | (ACAA1 and HSD17B4 and ACOX1) or (ACAA1 and EHHADH and ACOX1) | -
MAR00978: Beta Oxidation of Long Chain Fatty Acid | (9Z,12Z,15Z,18Z,21Z)-tetracosapentaenoyl-CoA + CoA + H2O + NAD+ + O2 -> acetyl-CoA + H+ + H2O2 + NADH + (7Z,10Z,13Z,16Z,19Z)-docosapentaenoyl-CoA | peroxisome | 4.2.1.74 | (ACAA1 and HSD17B4 and ACOX1) or (ACAA1 and EHHADH and ACOX1) | -
MAR00982: Beta Oxidation of Long Chain Fatty Acid | (6Z,9Z,12Z,15Z,18Z)-tetracosapentaenoyl-CoA + CoA + H2O + NAD+ + O2 -> (4Z,7Z,10Z,13Z,16Z)-docosapentaenoyl-CoA + acetyl-CoA + H+ + H2O2 + NADH | peroxisome | 4.2.1.74 | (ACAA1 and HSD17B4 and ACOX1) or (ACAA1 and EHHADH and ACOX1) | -
MAR00968: Beta Oxidation of Long Chain Fatty Acid | (4Z,7Z,10Z,13Z,16Z)-docosapentaenoyl-CoA + CoA + H2O + NAD+ + O2 -> acetyl-CoA + H+ + H2O2 + NADH + (5Z,8Z,11Z,14Z,17Z)-eicosapentaenoyl-CoA | peroxisome | 4.2.1.74 | (ACAA1 and HSD17B4 and ACOX1) or (ACAA1 and EHHADH and ACOX1) | -
MAR00927: Beta Oxidation of Long Chain Fatty Acid | CoA + H2O + NAD+ + (5Z,8Z,11Z,14Z,17Z)-eicosapentaenoyl-CoA -> acetyl-CoA + H+ + NADH + (6Z,9Z,12Z,15Z)-octadecatetraenoyl-CoA | peroxisome | 4.2.1.74 | (ACAA1 and EHHADH and ACOX1) or (ACAA1 and HSD17B4 and ACOX1) | -
MAR00833: Beta Oxidation of Long Chain Fatty Acid | 5 CoA + 5 H2O + 5 NAD+ + O2 + (6Z,9Z,12Z,15Z)-octadecatetraenoyl-CoA -> 5 acetyl-CoA + 5 H+ + H2O2 + 5 NADH + octanoyl-CoA | peroxisome | 4.2.1.74 | (ACAA1 and HSD17B4 and ACOX1) or (ACAA1 and EHHADH and ACOX1) | -
MAR06344: Fatty Acid Beta Oxidation (C8->C6), Peroxisomal | CoA + H2O + NAD+ + O2 + octanoyl-CoA -> acetyl-CoA + H+ + H2O2 + hexanoyl-CoA + NADH | peroxisome | - | ACAA1 and EHHADH and HSD17B4 and ACOX1 | 11411544
MAR06284: Fatty Acid Beta Oxidation (C6->C4), Peroxisomal | CoA + H2O + hexanoyl-CoA + NAD+ + O2 -> acetyl-CoA + butyryl-CoA + H+ + H2O2 + NADH | peroxisome | - | ACAA1 and EHHADH and HSD17B4 and ACOX1 | 11356164
MAR10377: Acylcoa Hydrolase, Peroxisome | H2O + hexanoyl-CoA -> CoA + H+ + Hexanoate (N-C6:0) | peroxisome | - | - | - Closed in the default model.
MAR05366: Fatty Acid Beta Oxidation (C18:4->C16:4), Peroxisomal | CoA + H2O + NAD+ + O2 + (6Z,9Z,12Z,15Z)-octadecatetraenoyl-CoA -> acetyl-CoA + H+ + H2O2 + NADH + 4,7,10,13-Hexadecatetraenoyl Coenzyme A | peroxisome | - | ACAA1 and EHHADH and HSD17B4 and ACOX1 | 20558530
MAR05300: Fatty Acid Beta Oxidation (C16:4->C16:5), Peroxisomal | O2 + 4,7,10,13-Hexadecatetraenoyl Coenzyme A -> H2O2 + 2,4,7,10,13-Hexadecapentaenoyl Coenzyme A | peroxisome | - | ACOX1 | 18536048, 17458872
MAR05321: Fatty Acid Beta Oxidation (C16:5->C16:4), Peroxisomal | H+ + NADPH + 2,4,7,10,13-Hexadecapentaenoyl Coenzyme A -> NADP+ + 3,7,10,13-Hexadecatetraenoyl Coenzyme A | peroxisome | - | DECR2 | 11514237
MAR05309: Isomerization (C16:4), Peroxisomal | 3,7,10,13-Hexadecatetraenoyl Coenzyme A -> 2,7,10,13-Hexadecatetraenoyl Coenzyme A | peroxisome | - | EHHADH or ECI2 | 1495956, 2303409, 10419495, 3582650
MAR05256: Fatty Acid Beta Oxidation (C16:4->C14:3), Peroxisomal | CoA + H2O + NAD+ + 2,7,10,13-Hexadecatetraenoyl Coenzyme A -> acetyl-CoA + H+ + NADH + 5,8,11-Tetradecatrienoyl Coenzyme A | peroxisome | - | ACAA1 and EHHADH and HSD17B4 | 7876265, 20558530
MAR05178: Fatty Acid Beta Oxidation (C14:3->C12:3), Peroxisomal | CoA + H2O + NAD+ + O2 + 5,8,11-Tetradecatrienoyl Coenzyme A -> acetyl-CoA + H+ + H2O2 + NADH + 3,6,9-Dodecatrienoyl Coenzyme A | peroxisome | - | ACAA1 and EHHADH and HSD17B4 and ACOX1 | 20558530
MAR05093: Isomerization (C12:3), Peroxisomal | 3,6,9-Dodecatrienoyl Coenzyme A -> 2,6,9-Dodecatrienoyl Coenzyme A | peroxisome | - | EHHADH or ECI2 | 1495956, 2303409, 10419495, 3582650
MAR05086: Fatty Acid Beta Oxidation (C12:3->C10:2), Peroxisomal | CoA + H2O + NAD+ + 2,6,9-Dodecatrienoyl Coenzyme A -> acetyl-CoA + H+ + NADH + 4,7-Decadienoyl Coenzyme A | peroxisome | - | ACAA1 and EHHADH and HSD17B4 | 20558530, 20064629
MAR04981: Fatty Acid Beta Oxidation (C10:2->C10:3), Peroxisomal | O2 + 4,7-Decadienoyl Coenzyme A -> H2O2 + 2,4,7-Decatrienoyl Coenzyme A | peroxisome | - | ACOX1 | 18536048, 17458872
MAR05017: Fatty Acid Beta Oxidation (C10:3->C10:2), Peroxisomal | H+ + NADPH + 2,4,7-Decatrienoyl Coenzyme A -> NADP+ + 3,7-Decadienoyl Coenzyme A | peroxisome | - | DECR2 | 11514237
MAR04991: Isomerization (C10:2), Peroxisomal | 3,7-Decadienoyl Coenzyme A -> 2,7-Decadienoyl Coenzyme A | peroxisome | - | EHHADH or ECI2 | 1495956, 2303409, 10419495, 3582650
MAR04987: Fatty Acid Beta Oxidation (C10:2->C8:1), Peroxisomal | CoA + H2O + NAD+ + 2,7-Decadienoyl Coenzyme A -> acetyl-CoA + H+ + NADH + 5-Octenoyl Coenzyme A | peroxisome | - | ACAA1 and EHHADH and HSD17B4 | 20558530
MAR06322: Fatty Acid Beta Oxidation (C8:1->C6:1), Peroxisomal | CoA + H2O + NAD+ + O2 + 5-Octenoyl Coenzyme A -> acetyl-CoA + H+ + H2O2 + NADH + 3-Hexenoyl Coenzyme A | peroxisome | - | ACAA1 and EHHADH and HSD17B4 and ACOX1 | 20558530
MAR06282: Isomerization (C6:1), Peroxisomal | 3-Hexenoyl Coenzyme A -> (2E)-hexenoyl-CoA | peroxisome | - | EHHADH or ECI2 | 1495956, 2303409, 10419495, 3582650
MAR06280: Fatty Acid Beta Oxidation (C6:1->C4:0), Peroxisomal | (2E)-hexenoyl-CoA + CoA + H2O + NAD+ -> acetyl-CoA + butyryl-CoA + H+ + NADH | peroxisome | - | ACAA1 and EHHADH and HSD17B4 | 20064629
MAR05382: Fatty Acid Beta Oxidation (C22:5->C22:6), Peroxisomal | (4Z,7Z,10Z,13Z,16Z)-docosapentaenoyl-CoA + O2 -> H2O2 + 2,4,7,10,13,16-Docosahexenoyl Coenzyme A | peroxisome | - | ACOX1 | 18536048, 17458872
MAR05405: Fatty Acid Beta Oxidation (C22:6->C22:5), Peroxisomal | H+ + NADPH + 2,4,7,10,13,16-Docosahexenoyl Coenzyme A -> NADP+ + 3,7,10,13,16-Docosapentenoyl Coenzyme A | peroxisome | - | DECR2 | 11514237
MAR05402: Isomerization (C22:5), Peroxisomal | 3,7,10,13,16-Docosapentenoyl Coenzyme A -> 2,7,10,13,16-Docosapentenoyl Coenzyme A | peroxisome | - | EHHADH or ECI2 | 1495956, 2303409, 10419495, 3582650
MAR05379: Fatty Acid Beta Oxidation (C22:5->C20:4), Peroxisomal | CoA + H2O + NAD+ + 2,7,10,13,16-Docosapentenoyl Coenzyme A -> acetyl-CoA + H+ + NADH + 5,8,11,14-Eicosatetraenoyl Coenzyme A | peroxisome | - | ACAA1 and EHHADH and HSD17B4 | 20064629
MAR05374: Fatty Acid Beta Oxidation (C20:4->C20:5), Peroxisomal | O2 + 5,8,11,14-Eicosatetraenoyl Coenzyme A -> H2O2 + 2,5,8,11,14-Eicosapentaenoyl Coenzyme A | peroxisome | - | ACOX1 | 18536048, 17458872
MAR05375: Fatty Acid Beta Oxidation (C20:5->C18:4), Peroxisomal | CoA + H2O + NAD+ + 2,5,8,11,14-Eicosapentaenoyl Coenzyme A -> acetyl-CoA + H+ + NADH + 3,6,9,12-Octadecatetraenoyl Coenzyme A | peroxisome | - | ACAA1 and EHHADH and HSD17B4 | 20064629
MAR05368: Isomerization (C18:4), Peroxisomal | 3,6,9,12-Octadecatetraenoyl Coenzyme A -> 2,6,9,12-Octadecatetraenoyl Coenzyme A | peroxisome | - | EHHADH or ECI2 | 1495956, 2303409, 10419495, 3582650
MAR05364: Fatty Acid Beta Oxidation (C18:4->C16:3), Peroxisomal | CoA + H2O + NAD+ + 2,6,9,12-Octadecatetraenoyl Coenzyme A -> acetyl-CoA + H+ + NADH + 4,7,10-Hexadecatrienoyl Coenzyme A | peroxisome | - | ACAA1 and EHHADH and HSD17B4 | 20064629
MAR05196: Fatty Acid Beta Oxidation (C16:3->C16:4), Peroxisomal | O2 + 4,7,10-Hexadecatrienoyl Coenzyme A -> H2O2 + 2,4,7,10-Hexadecatetraenoyl Coenzyme A | peroxisome | - | ACOX1 | 18536048, 17458872
MAR05293: Fatty Acid Beta Oxidation (C16:4->C16:3), Peroxisomal | H+ + NADPH + 2,4,7,10-Hexadecatetraenoyl Coenzyme A -> NADP+ + 3,7,10-Hexadecatrienoyl Coenzyme A | peroxisome | - | DECR2 | 11514237
MAR05235: Isomerization (C16:3), Peroxisomal | 3,7,10-Hexadecatrienoyl Coenzyme A -> 2,7,10-Hexadecatrienoyl Coenzyme A | peroxisome | - | EHHADH or ECI2 | 1495956, 2303409, 10419495, 3582650
MAR05193: Fatty Acid Beta Oxidation (C16:3->C14:2), Peroxisomal | CoA + H2O + NAD+ + 2,7,10-Hexadecatrienoyl Coenzyme A -> acetyl-CoA + H+ + NADH + 5,8-Tetradecadienoyl Coenzyme A | peroxisome | - | ACAA1 and EHHADH and HSD17B4 | 20558530
MAR05175: Fatty Acid Beta Oxidation (C14:2->C12:2), Peroxisomal | CoA + H2O + NAD+ + O2 + 5,8-Tetradecadienoyl Coenzyme A -> acetyl-CoA + H+ + H2O2 + NADH + 3,6-Dodecadienoyl Coenzyme A | peroxisome | - | ACAA1 and EHHADH and HSD17B4 and ACOX1 | 20558530
MAR05081: Isomerization (C12:2), Peroxisomal | 3,6-Dodecadienoyl Coenzyme A -> 2,6-Dodecadienoyl Coenzyme A | peroxisome | - | EHHADH or ECI2 | 1495956, 2303409, 10419495, 3582650
MAR06483: Fatty Acid Beta Oxidation (C12:2->C10:1), Peroxisomal | CoA + H2O + NAD+ + 2,6-Dodecadienoyl Coenzyme A -> 4-cis-decenoyl-CoA + acetyl-CoA + H+ + NADH | peroxisome | - | ACAA1 and EHHADH and HSD17B4 | 20558530
MAR02818: RE1519X | 4-cis-decenoyl-CoA + FAD -> 2-trans-4-cis-decadienoyl-CoA + FADH2 | peroxisome | 1.3.99.13 | ACOX3 or ACOX1 | 10407780, 11356167, 8973539 Closed in the default model.
MAR04974: Fatty Acid Beta Oxidation (C10:2->C10:1), Peroxisomal | 2-trans-4-cis-decadienoyl-CoA + H+ + NADPH -> NADP+ + trans-3-decenoyl-CoA | peroxisome | - | DECR2 | 11514237
MAR04966: Fatty Acid Beta Oxidation (C10:1->C10:2), Peroxisomal | 4-cis-decenoyl-CoA + O2 -> 2-trans-4-cis-decadienoyl-CoA + H2O2 | peroxisome | - | ACOX1 | 18536048, 17458872
MAR01001: Beta Oxidation of Long Chain Fatty Acid | (6Z,9Z,12Z,15Z,18Z,21Z)-tetracosahexaenoyl-CoA + CoA + H2O + NAD+ + O2 -> (4Z,7Z,10Z,13Z,16Z,19Z)-docosahexaenoyl-CoA + acetyl-CoA + H+ + H2O2 + NADH | peroxisome | 4.2.1.74 | (ACAA1 and HSD17B4 and ACOX1) or (ACAA1 and EHHADH and ACOX1) | -
MAR00972: Beta Oxidation of Long Chain Fatty Acid | (4Z,7Z,10Z,13Z,16Z,19Z)-docosahexaenoyl-CoA + CoA + H2O + NAD+ -> acetyl-CoA + H+ + NADH + (5Z,8Z,11Z,14Z,17Z)-eicosapentaenoyl-CoA | peroxisome | 4.2.1.74 | (ACAA1 and HSD17B4 and ACOX1) or (ACAA1 and EHHADH and ACOX1) | -
MAR01005: Beta Oxidation of Long Chain Fatty Acid | CoA + H2O + hexacosanoyl-CoA + NAD+ + O2 -> acetyl-CoA + H+ + H2O2 + NADH + tetracosanoyl-CoA | peroxisome | 4.2.1.74 | (ACAA1 and HSD17B4 and ACOX1) or (ACAA1 and EHHADH and ACOX1) | -
MAR00974: Beta Oxidation of Long Chain Fatty Acid | 2 CoA + 2 H2O + 2 NAD+ + 2 O2 + tetracosanoyl-CoA -> 2 acetyl-CoA + eicosanoyl-CoA + 2 H+ + 2 H2O2 + 2 NADH | peroxisome | 4.2.1.74 | (ACAA1 and HSD17B4 and ACOX1) or (ACAA1 and EHHADH and ACOX1) | -
MAR00872: Beta Oxidation of Long Chain Fatty Acid | CoA + eicosanoyl-CoA + H2O + NAD+ + O2 -> acetyl-CoA + H+ + H2O2 + NADH + stearoyl-CoA | peroxisome | 4.2.1.74 | (ACAA1 and HSD17B4 and ACOX1) or (ACAA1 and EHHADH and ACOX1) | -
MAR00777: Beta Oxidation of Long Chain Fatty Acid | CoA + H2O + NAD+ + O2 + stearoyl-CoA -> acetyl-CoA + H+ + H2O2 + NADH + palmitoyl-CoA | peroxisome | 2.3.1.16 | (ACAA1 and HSD17B4 and ACOX1) or (ACAA1 and EHHADH and ACOX1) | -
MAR00759: Beta Oxidation of Long Chain Fatty Acid | 4 CoA + 4 H2O + 4 NAD+ + 4 O2 + palmitoyl-CoA -> 4 acetyl-CoA + 4 H+ + 4 H2O2 + 4 NADH + octanoyl-CoA | peroxisome | 4.2.1.74 | (ACAA1 and HSD17B4 and ACOX1) or (ACAA1 and EHHADH and ACOX1) | -
MAR02121: Palmitoyl Coenzyme A:L-Carnitine O-Palmitoyltransferase | L-carnitine + palmitoyl-CoA <-> CoA + L-palmitoylcarnitine | peroxisome | 2.3.1.21 | CPT1A and CPT2 | 1735445, 1988962, 2355017, 6361812, 7892212
MAR05327: Fatty Acid Beta Oxidation (C16->C14), Peroxisomal | CoA + H2O + NAD+ + O2 + palmitoyl-CoA -> acetyl-CoA + H+ + H2O2 + myristoyl-CoA + NADH | peroxisome | - | ACAA1 and EHHADH and HSD17B4 and ACOX1 | 11411544, 7876265
MAR05180: Fatty Acid Beta Oxidation (C14->C12), Peroxisomal | CoA + H2O + myristoyl-CoA + NAD+ + O2 -> acetyl-CoA + H+ + H2O2 + lauroyl-CoA + NADH | peroxisome | - | ACAA1 and EHHADH and HSD17B4 and ACOX1 | 11411544
MAR05097: Fatty Acid Beta Oxidation (C12->C10), Peroxisomal | CoA + H2O + lauroyl-CoA + NAD+ + O2 -> acetyl-CoA + decanoyl-CoA + H+ + H2O2 + NADH | peroxisome | - | ACAA1 and EHHADH and HSD17B4 and ACOX1 | 11411544
MAR05025: Fatty Acid Beta Oxidation (C10->C8), Peroxisomal | CoA + decanoyl-CoA + H2O + NAD+ + O2 -> acetyl-CoA + H+ + H2O2 + NADH + octanoyl-CoA | peroxisome | - | ACAA1 and EHHADH and HSD17B4 and ACOX1 | 11411544
MAR05431: Fatty Acid Beta Oxidation (C24->C22), Peroxisomal | CoA + H2O + NAD+ + O2 + tetracosanoyl-CoA -> acetyl-CoA + docosanoyl-CoA + H+ + H2O2 + NADH | peroxisome | - | ACAA1 and EHHADH and HSD17B4 and ACOX1 | 2117919
MAR05421: Fatty Acid Beta Oxidation (C22->C20), Peroxisomal | CoA + docosanoyl-CoA + H2O + NAD+ + O2 -> acetyl-CoA + eicosanoyl-CoA + H+ + H2O2 + NADH | peroxisome | - | ACAA1 and EHHADH and HSD17B4 and ACOX1 | 11124748
MAR01452: Heptadecanoate Transport into the Mitochondria | heptadecanoylcarnitine [cytosol] <-> heptadecanoylcarnitine [mitochondria] | several | 1.1.1.88 | SLC25A20 | 14598172
MAR01475: Lecithin-Cholesterol Acyltransferase | cholesterol + PC-LD pool -> cholesterol-ester pool + 2-lysolecithin pool | extracellular | 2.3.1.43 | LCAT | 11435418, 11966470 Closed in the default model.
MAR01486: Transport into the Mitochondria (Carnitine) | (6Z,9Z)-octadecadienoylcarnitine [cytosol] <-> (6Z,9Z)-octadecadienoylcarnitine [mitochondria] | several | 4.4.1.5 | SLC25A20 | -
MAR01487: Transport into the Mitochondria (Carnitine) | linoleic-carnitine [cytosol] <-> linoleic-carnitine [mitochondria] | several | - | SLC25A20 | -
MAR01492: Transport into the Mitochondria (Carnitine) | gamma-linolenoylcarnitine [cytosol] <-> gamma-linolenoylcarnitine [mitochondria] | several | - | SLC25A20 | -
MAR01587: Transport into the Cytosol from Peroxisome (Carnitine) | O-propanoylcarnitine [peroxisome] -> O-propanoylcarnitine [cytosol] | several | - | - | 7654220 Closed in the default model.
MAR01588: Transport into the Mitochondria from Cytosol (Carnitine) | O-propanoylcarnitine [cytosol] <-> O-propanoylcarnitine [mitochondria] | several | - | SLC25A20 | 7654220
MAR01671: Pentadecanoate Transport into the Mitochondria | pentadecanoylcarnitine [cytosol] <-> pentadecanoylcarnitine [mitochondria] | several | 4.2.1.17 | SLC25A20 | 14598172
MAR01721: Transport into the Mitochondria (Carnitine) | (6Z,9Z,12Z,15Z)-octadecatetraenoylcarnitine [cytosol] <-> (6Z,9Z,12Z,15Z)-octadecatetraenoylcarnitine [mitochondria] | several | 2.4.99.7 | SLC25A20 | -
MAR01755: Transport into the Mitochondria (Carnitine) | (9Z,12Z,15Z,18Z,21Z)-tetracosapentaenoylcarnitine [cytosol] <-> (9Z,12Z,15Z,18Z,21Z)-tetracosapentaenoylcarnitine [mitochondria] | several | - | SLC25A20 | -
MAR01763: Transport into the Mitochondria (Carnitine) | (6Z,9Z,12Z,15Z,18Z)-tetracosapentaenoylcarnitine [cytosol] <-> (6Z,9Z,12Z,15Z,18Z)-tetracosapentaenoylcarnitine [mitochondria] | several | 3.6.1.15 | SLC25A20 | -
MAR01775: Transport into the Mitochondria (Carnitine) | (9Z,12Z,15Z,18Z)-tetracosatetraenoylcarnitine [cytosol] <-> (9Z,12Z,15Z,18Z)-tetracosatetraenoylcarnitine [mitochondria] | several | - | SLC25A20 | -
MAR01799: Transport into the Mitochondria (Carnitine) | (5Z,8Z,11Z,14Z,17Z)-eicosapentaenoylcarnitine [cytosol] <-> (5Z,8Z,11Z,14Z,17Z)-eicosapentaenoylcarnitine [mitochondria] | several | 1.11.1.7 | SLC25A20 | -
MAR01814: Transport into the Mitochondria (Carnitine) | tetradecenoylcarnitine(5) [cytosol] <-> tetradecenoylcarnitine(5) [mitochondria] | several | 2.7.1.28 | SLC25A20 | -
MAR02122: Palmitoyl Coenzyme A:L-Carnitine O-Palmitoyltransferase | L-carnitine + linoleoyl-CoA -> CoA + linoleic-carnitine | peroxisome | 2.3.1.21 | CPT1A and CPT2 | 1735445, 1988962, 2355017, 6361812, 7892212
MAR02310: Long-Chain-Fatty-Acid---Coa Ligase | ATP + CoA + palmitolate -> AMP + PPi + (2E)-hexadecenoyl-CoA | endoplasmic reticulum | 6.2.1.3 | ACSL4 or ACSL3 or ACSBG2 or SLC27A2 or ACSL1 or ACSL6 or ACSL5 | 8584017
MAR02312: Long-Chain-Fatty-Acid---Coa Ligase | ATP + CoA + palmitolate -> AMP + PPi + (2E)-hexadecenoyl-CoA | cytosol | 6.2.1.3 | ACSL4 or ACSL3 or ACSBG2 or SLC27A2 or ACSL1 or ACSL6 or ACSL5 | 8584017
MAR02313: Long-Chain-Fatty-Acid---Coa Ligase | ATP + CoA + 8 H+ + stearidonic acid -> AMP + PPi + stearoyl-CoA | endoplasmic reticulum | 6.2.1.3 | ACSL4 or ACSL3 or ACSBG2 or SLC27A2 or ACSL1 or ACSL6 or ACSL5 | 8584017
MAR02314: Long-Chain-Fatty-Acid---Coa Ligase | ATP + CoA + linolenate -> AMP + gamma-linolenoyl-CoA + PPi | endoplasmic reticulum | 6.2.1.3 | ACSL4 or ACSL3 or ACSBG2 or SLC27A2 or ACSL1 or ACSL6 or ACSL5 | 8584017
MAR02381: Long-Chain-Acyl Coenzyme A Dehydrogenase | 3-oxooleoyl-CoA + CoA -> acetyl-CoA + palmitoleoyl-CoA | mitochondria | 2.3.1.86 | (HADHB and ACAA2) or (ACAA1 and HADHB) | -
MAR02804: RE1516X | FAD + linoleoyl-CoA <-> FADH2 + trans,cis,cis-2,9,12-octadecatrienoyl-CoA | peroxisome | 1.3.99.13 | ACOX3 or ACOX1 | 10407780, 11356167, 8973539
MAR02808: RE1517X | cis,cis-palmito-7,10-dienoyl-CoA + FAD <-> FADH2 + trans,cis,cis-2,7,10-hexadecatrienoyl-CoA | peroxisome | 1.3.99.13 | ACOX3 or ACOX1 | 10407780, 11356167, 8973539
MAR02810: RE1518X | cis,cis-myristo-5,8-dienoyl-CoA + FAD -> FADH2 + trans-2-cis,cis-5,8-tetradecatrienoyl-CoA | peroxisome | 1.3.99.13 | ACOX3 or ACOX1 | 10407780, 11356167, 8973539 Closed in the default model.
MAR03273: Long-Chain-Fatty-Acid- Coenzyme A Ligase | ATP + CoA + palmitolate -> AMP + palmitoleoyl-CoA + PPi | mitochondria | 6.2.1.3 | ACSL4 or ACSL3 or ACSL1 or ACSL6 or ACSL5 | 10479480, 9784915
MAR03276: RE2913X | FAD + palmitoleoyl-CoA -> FADH2 + trans,cis-hexadeca-2,9-dienoyl-CoA | peroxisome | 1.3.99.3 | ACOX3 or ACOX1 | 1047780, 11135616, 8973539 Closed in the default model.
MAR03289: RE2914X | (7Z)-tetradecenoyl-CoA + FAD -> FADH2 + trans,cis-myristo-2,7-dienoyl-CoA | peroxisome | 1.3.99.3 | ACOX3 or ACOX1 | 1047780, 11135616, 8973539 Closed in the default model.
MAR03371: Acyl Coenzyme A Oxidase | cis,cis-myristo-5,8-dienoyl-CoA + O2 -> H2O2 + trans-2-cis,cis-5,8-tetradecatrienoyl-CoA | mitochondria | 1.3.3.6 | ACOX1 | 10407780, 7775433
MAR03374: Dodecenoyl Coenzyme A Isomerase | trans-2-cis,cis-5,8-tetradecatrienoyl-CoA <-> (3E,5Z,8Z)-Tetradecatrienoyl Coenzyme A | mitochondria | 5.3.3.8 | EHHADH or ECI1 or ECI2 | 10407780, 7775433
MAR03376: RE3000M | (3E,5Z,8Z)-Tetradecatrienoyl Coenzyme A <-> Trans-2-Cis,Cis-4,8-Tetradecatrienoyl Coenzyme A | mitochondria | 2.3.1.16 | ECH1 | 10407780, 7775433
MAR03377: 2,4-Dienoyl Coenzyme A Reductase (NADPH) | H+ + NADPH + Trans-2-Cis,Cis-4,8-Tetradecatrienoyl Coenzyme A <-> NADP+ + Trans-3-Cis-8-Tetradecadienoyl Coenzyme A | mitochondria | 1.3.1.34 | DECR1 | 10407780, 7775433
MAR03378: Dodecenoyl Coenzyme A Isomerase | Trans-2-Cis-8-Tetradecadienoyl Coenzyme A <-> Trans-3-Cis-8-Tetradecadienoyl Coenzyme A | mitochondria | 5.3.3.8 | EHHADH or ECI1 or ECI2 | 10407780, 7775433
MAR03379: Enoyl Coenzyme A Hydratase | H2O + Trans-2-Cis-8-Tetradecadienoyl Coenzyme A <-> (3S)-3-Hydroxy-Cis-8-Tetradecenoyl Coenzyme A | mitochondria | 4.2.1.17 | HADHA or EHHADH or ECHS1 or HADHB | 10407780, 7775433
MAR03380: 3-Hydroxyacyl Coenzyme A Dehydrogenase | NAD+ + (3S)-3-Hydroxy-Cis-8-Tetradecenoyl Coenzyme A <-> H+ + NADH + 3-Oxo-Cis-8-Tetradecenoyl Coenzyme A | mitochondria | 1.1.1.35 | HSD17B10 or EHHADH or HSD17B4 or HADH | 10407780, 7775433
MAR03389: Phytanate- Coenzyme A Ligase | ATP + CoA + phytanic acid <-> AMP + PPi + 3(S)-Phytanoyl Coenzyme A | peroxisome | 6.2.1.24 | SLC27A2 | 11356164
MAR03384: Phytanoyl Coenzyme A Dioxygenase | AKG + O2 + 3(S)-Phytanoyl Coenzyme A -> CO2 + succinate + 3(S)-2-Hydroxyphytanoyl Coenzyme A | peroxisome | 1.14.11.18 | PHYH | 8954107
MAR03385: RE3072X | 3(S)-2-Hydroxyphytanoyl Coenzyme A <-> 2(S)-pristanal + formyl-CoA | peroxisome | 1.2.1.3 | HACL1 | 10468558
MAR03386: Long-Chain-Aldehyde Dehydrogenase | 2(S)-pristanal + H2O + NAD+ <-> 2 H+ + NADH + pristanic acid | peroxisome | 1.2.1.48 | - | 11356164, 9662422
MAR03387: Long-Chain-Fatty-Acid- Coenzyme A Ligase | ATP + CoA + pristanic acid <-> (2S)-pristanoyl-CoA + AMP + PPi | peroxisome | 6.2.1.3 | ACSL4 or ACSL3 or SLC27A2 or ACSL1 or ACSL6 or ACSL5 | 11060359, 11356164
MAR05183: Fatty Acid Activation (C15), Peroxisomal | ATP + CoA + pristanic acid -> AMP + PPi + Pristanoyl Coenzyme A | peroxisome | - | SLC27A2 | 11591435, 10198260
MAR01600: Peroxisomal Lumped Long Chain Fatty Acid Oxidation | 3 CoA + 3 H2O + 3 NAD+ + 2 O2 + Pristanoyl Coenzyme A -> acetyl-CoA + 5 H+ + 2 H2O2 + 3 NADH + 2 propanoyl-CoA + 4,8-Dimethylnonanoyl Coenzyme A | peroxisome | 3.1.4.17 | ACAA1 and ACOX3 and EHHADH and HSD17B4 | 11591435, 12814641, 15599942, 1679347, 7487879, 8188243
MAR00139: Carnitine Dimethyl Nonanoyl Transferase, Revsible, Peroxisomal | L-carnitine + 4,8-Dimethylnonanoyl Coenzyme A <-> CoA + 4,8-dimethylnonanoylcarnitine | peroxisome | 2.3.1.7 | CROT or CRAT | 15464416, 7829107
MAR01674: Peroxisomal Acyl Coenzyme A Thioesterase | H2O + Pristanoyl Coenzyme A -> CoA + H+ + pristanic acid | peroxisome | - | ACOT2 | 10944470 Closed in the default model.
MAR05184: Fatty Acid Beta Oxidation (C15Br->C13Br), Peroxisomal | CoA + H2O + NAD+ + O2 + Pristanoyl Coenzyme A -> 4,8,12-trimethyltridecanoyl-CoA + H+ + H2O2 + NADH + propanoyl-CoA | peroxisome | - | ACAA1 and ACOX3 and EHHADH and HSD17B4 | 11591435
MAR05108: Fatty Acid Beta Oxidation (C13Br->C11Br), Peroxisomal | 4,8,12-trimethyltridecanoyl-CoA + CoA + H2O + NAD+ + O2 -> acetyl-CoA + H+ + H2O2 + NADH + 2,6,10-Trimethyl Undecanoyl Coenzyme A | peroxisome | - | ACAA1 and ACOX3 and EHHADH and HSD17B4 | 11591435
MAR05028: Fatty Acid Beta Oxidation (C11Br->C9Br), Peroxisomal | CoA + H2O + NAD+ + O2 + 2,6,10-Trimethyl Undecanoyl Coenzyme A -> H+ + H2O2 + NADH + propanoyl-CoA + 4,8-Dimethylnonanoyl Coenzyme A | peroxisome | - | ACAA1 and ACOX3 and EHHADH and HSD17B4 | 11591435
MAR03399: RE3110R | (6Z,9Z,12Z,15Z)-octadecatetraenoyl-CoA + H+ + malonyl-CoA -> CO2 + CoA + 3-keto-eicosa-8,11,14,17-all-cis-tetraenoyl-CoA | endoplasmic reticulum | 3.3.2.9 | ELOVL5 or ELOVL1 or ELOVL6 or ELOVL2 | 10970790
MAR03401: RE3112R | H+ + NADPH + 3-keto-eicosa-8,11,14,17-all-cis-tetraenoyl-CoA <-> NADP+ + 3(S)-hydroxy-all-cis-8,11,14,17-eicosatetraenoyl-CoA | endoplasmic reticulum | 3.1.3.59 | ELOVL1 | 10970790
MAR03402: RE3113R | 3(S)-hydroxy-all-cis-8,11,14,17-eicosatetraenoyl-CoA <-> H2O + eicosa-(2E,8Z,11Z,14Z,17Z)-pentaenoyl-CoA | endoplasmic reticulum | - | ELOVL1 | 10970790
MAR03395: RE3106R | H+ + NADPH + eicosa-(2E,8Z,11Z,14Z,17Z)-pentaenoyl-CoA <-> (8Z,11Z,14Z,17Z)-eicosatetraenoyl-CoA + NADP+ | endoplasmic reticulum | - | ELOVL1 | 10970790
MAR03500: RE3170R | (8Z,11Z,14Z,17Z)-eicosatetraenoyl-CoA + H+ + malonyl-CoA -> CO2 + CoA + 3-oxo-docosa-10,13,16,19-all-cis-tetraenoyl-CoA | endoplasmic reticulum | - | ELOVL5 or ELOVL1 or ELOVL6 or ELOVL2 | 10970790
MAR03502: RE3171R | H+ + NADPH + 3-oxo-docosa-10,13,16,19-all-cis-tetraenoyl-CoA <-> NADP+ + 3(S)-hydroxy-docosa-10,13,16,19-all-cis-tetraenoyl-CoA | endoplasmic reticulum | 6.2.1.3 | ELOVL1 | 10970790
MAR03504: RE3172R | 3(S)-hydroxy-docosa-10,13,16,19-all-cis-tetraenoyl-CoA <-> H2O + trans,cis,cis,cis,cis-2,10,13,16,19-docosapentaenoyl-CoA | endoplasmic reticulum | - | ELOVL1 | 10970790
MAR03499: RE3169R | H+ + NADPH + trans,cis,cis,cis,cis-2,10,13,16,19-docosapentaenoyl-CoA <-> 10,13,16,19-docosatetraenoyl-CoA + NADP+ | endoplasmic reticulum | 1.1.1.35 | ELOVL1 | 10970790
MAR03516: RE3174R | 10,13,16,19-docosatetraenoyl-CoA + H+ + malonyl-CoA -> CO2 + CoA + 3-oxo-tetracosa-12,15,18,21-all-cis-tetraenoyl-CoA | endoplasmic reticulum | - | ELOVL5 or ELOVL1 or ELOVL6 or ELOVL2 | 10970790
MAR03518: RE3175R | H+ + NADPH + 3-oxo-tetracosa-12,15,18,21-all-cis-tetraenoyl-CoA <-> NADP+ + 3(S)-hydroxy-tetracosa-12,15,18,21-all-cis-tetraenoyl-CoA | endoplasmic reticulum | - | ELOVL1 | 10970790
MAR03535: RE3176R | 3(S)-hydroxy-tetracosa-12,15,18,21-all-cis-tetraenoyl-CoA <-> H2O + trans,cis,cis,cis,cis-2,12,15,18,21-tetracosapentaenoyl-CoA | endoplasmic reticulum | - | ELOVL1 | 10970790
MAR03507: RE3173R | H+ + NADPH + trans,cis,cis,cis,cis-2,12,15,18,21-tetracosapentaenoyl-CoA <-> 12,15,18,21-tetracosatetraenoyl-CoA + NADP+ | endoplasmic reticulum | - | ELOVL1 | 10970790